Pathway: Metabolic pathways - Bifidobacterium pseudolongum (part 2 of 4)
KEGG pathway bpsp01100
Organism: Bifidobacterium pseudolongum (Prokaryotes > Bacteria > Actinomycetota > Bifidobacterium)
Projected from a reference pathway through KEGG orthologs, so not all of it need apply to this organism.

Thiamine salvage pathway, HMP/HET => TMP (module M00899, complete in this genome):
4. 4-Amino-5-hydroxymethyl-2-methylpyrimidine diphosphate + 4-Methyl-5-(2-phosphooxyethyl)thiazole <=> Thiamin monophosphate. 4-Amino-5-hydroxymethyl-2-methylpyrimidine diphosphate + 4-Methyl-5-(2-phosphooxyethyl)thiazole <=> Diphosphate + Thiamin monophosphate (R03223, EC 2.5.1.3). Catalysed by hydroxymethylpyrimidine kinase / phosphomethylpyrimidine kinase / thiamine-phosphate diphosphorylase: AH67_06675.

Serine biosynthesis, glycerate-3P => serine (module M00020, complete in this genome):
1. 3-Phospho-D-glycerate <=> 3-Phosphonooxypyruvate. 3-Phospho-D-glycerate + NAD+ <=> 3-Phosphonooxypyruvate + NADH + H+ (R01513, EC 1.1.1.95). Catalysed by D-3-phosphoglycerate dehydrogenase / 2-oxoglutarate reductase: AH67_06530.
2. 3-Phosphonooxypyruvate <=> O-Phospho-L-serine. O-Phospho-L-serine + 2-Oxoglutarate <=> 3-Phosphonooxypyruvate + L-Glutamate (R04173, EC 2.6.1.52). Catalysed by phosphoserine aminotransferase: AH67_02500.
3. O-Phospho-L-serine <=> L-Serine. O-Phospho-L-serine + H2O <=> L-Serine + Orthophosphate (R00582, EC 3.1.3.3). Catalysed by phosphoserine phosphatase: AH67_03510.

Proline biosynthesis, glutamate => proline (module M00015, complete in this genome):
1. L-Glutamate <=> L-Glutamyl 5-phosphate. ATP + L-Glutamate <=> ADP + L-Glutamyl 5-phosphate (R00239, EC 2.7.2.11). Catalysed by glutamate 5-kinase: AH67_01635.
2. L-Glutamyl 5-phosphate <=> L-Glutamate 5-semialdehyde. L-Glutamate 5-semialdehyde + Orthophosphate + NADP+ <=> L-Glutamyl 5-phosphate + NADPH + H+ (R03313, EC 1.2.1.41). Catalysed by glutamate-5-semialdehyde dehydrogenase: AH67_04030.
3. L-Glutamate 5-semialdehyde <=> (S)-1-Pyrroline-5-carboxylate. L-Glutamate 5-semialdehyde <=> (S)-1-Pyrroline-5-carboxylate + H2O (R03314). Non-enzymatic.
4. (S)-1-Pyrroline-5-carboxylate <=> L-Proline. L-Proline + NADP+ <=> (S)-1-Pyrroline-5-carboxylate + NADPH + H+ (R01251, EC 1.5.1.2). Catalysed by pyrroline-5-carboxylate reductase: AH67_05765.

UDP-Glc biosynthesis, Glc => UDP-Glc (module M00549, complete in this genome):
1. alpha-D-Glucose <=> alpha-D-Glucose 6-phosphate. Polyphosphate + alpha-D-Glucose <=> Polyphosphate + alpha-D-Glucose 6-phosphate (R02189, EC 2.7.1.63). Catalysed by polyphosphate glucokinase: AH67_03780.
2. alpha-D-Glucose 6-phosphate <=> D-Glucose 1-phosphate. D-Glucose 1-phosphate <=> alpha-D-Glucose 6-phosphate (R00959, EC 5.4.2.2). Catalysed by phosphoglucomutase: AH67_02315.
3. D-Glucose 1-phosphate <=> UDP-glucose. UTP + D-Glucose 1-phosphate <=> Diphosphate + UDP-glucose (R00289, EC 2.7.7.9). Catalysed by UTP--glucose-1-phosphate uridylyltransferase: AH67_04365.

Arginine biosynthesis, ornithine => arginine (module M00844, complete in this genome):
1. Carbamoyl phosphate + L-Ornithine <=> L-Citrulline. Carbamoyl phosphate + L-Ornithine <=> Orthophosphate + L-Citrulline (R01398, EC 2.1.3.3). Catalysed by ornithine carbamoyltransferase: AH67_03955.
2. L-Citrulline + L-Aspartate <=> N-(L-Arginino)succinate. ATP + L-Citrulline + L-Aspartate <=> AMP + Diphosphate + N-(L-Arginino)succinate (R01954, EC 6.3.4.5). Catalysed by argininosuccinate synthase: AH67_03965.
3. N-(L-Arginino)succinate <=> L-Arginine + Fumarate. N-(L-Arginino)succinate <=> Fumarate + L-Arginine (R01086, EC 4.3.2.1). Catalysed by argininosuccinate lyase: AH67_03970.

Phosphate acetyltransferase-acetate kinase pathway, acetyl-CoA => acetate (module M00579, complete in this genome):
1. Acetyl-CoA <=> Acetyl phosphate. Acetyl-CoA + Orthophosphate <=> CoA + Acetyl phosphate (R00230, EC 2.3.1.8). Catalysed by phosphate acetyltransferase: AH67_05115.
2. Acetyl phosphate <=> Acetate. ATP + Acetate <=> ADP + Acetyl phosphate (R00315, EC 2.7.2.1). Catalysed by acetate kinase: AH67_05125.

Glycogen degradation, glycogen => glucose-6P (module M00855, complete in this genome):
1. Starch <=> D-Glucose 1-phosphate. Starch + Orthophosphate <=> Amylose + D-Glucose 1-phosphate (R02111, EC 2.4.1.1). Catalysed by glycogen phosphorylase: AH67_00360; 4-alpha-glucanotransferase: AH67_02020, AH67_08380; pullulanase: AH67_04975, AH67_08355.
2. D-Glucose 1-phosphate <=> D-Glucose 6-phosphate (R08639, EC 5.4.2.2). Catalysed by phosphoglucomutase: AH67_02315.

Pentose phosphate pathway (Pentose phosphate cycle) (module M00004, partly present):
1. beta-D-Glucose 6-phosphate <=> D-Glucono-1,5-lactone 6-phosphate. Reaction R02736 or R10907. No gene is listed for this step.
2. D-Glucono-1,5-lactone 6-phosphate <=> 6-Phospho-D-gluconate. D-Glucono-1,5-lactone 6-phosphate + H2O <=> 6-Phospho-D-gluconate (R02035, EC 3.1.1.31). Catalysed by 6-phosphogluconolactonase: AH67_05700.
3. 6-Phospho-D-gluconate <=> D-Ribulose 5-phosphate. 6-Phospho-D-gluconate + NADP+ <=> D-Ribulose 5-phosphate + CO2 + NADPH + H+ (R01528, EC 1.1.1.44). Catalysed by 6-phosphogluconate dehydrogenase: AH67_05705. Alternatively: 6-Phospho-D-gluconate + NAD+ <=> D-Ribulose 5-phosphate + CO2 + NADH + H+ (R10221, EC 1.1.1.343). Catalysed by 6-phosphogluconate dehydrogenase: AH67_05705.
4. D-Ribulose 5-phosphate <=> D-Xylulose 5-phosphate. Reaction R01529 (AH67_04290), as in step 4 of module M00007.
5. From the product of step 3: D-Ribulose 5-phosphate <=> D-Ribose 5-phosphate. Reaction R01056 (AH67_02305), as in step 5 of module M00007.
6. D-Ribose 5-phosphate + D-Xylulose 5-phosphate <=> Sedoheptulose 7-phosphate + D-Glyceraldehyde 3-phosphate. Reaction R01641 (AH67_04585), as in step 3 of module M00007.
7. Sedoheptulose 7-phosphate + D-Glyceraldehyde 3-phosphate <=> D-Erythrose 4-phosphate + D-Fructose 6-phosphate. Reaction R08575 (AH67_04590), as in step 2 of module M00007.
8. D-Erythrose 4-phosphate + D-Xylulose 5-phosphate <=> D-Fructose 6-phosphate + D-Glyceraldehyde 3-phosphate. Reaction R01067 (AH67_04585), as in step 1 of module M00007.
9. D-Fructose 6-phosphate <=> alpha-D-Glucose 6-phosphate. alpha-D-Glucose 6-phosphate <=> D-Fructose 6-phosphate (R13199, EC 5.3.1.9). Catalysed by glucose-6-phosphate isomerase: AH67_01530.
10. alpha-D-Glucose 6-phosphate <=> beta-D-Glucose 6-phosphate (R02739, EC 5.3.1.9). Catalysed by glucose-6-phosphate isomerase: AH67_01530.

Citrate cycle (TCA cycle, Krebs cycle) (module M00009, partly present):
1. Acetyl-CoA + Oxaloacetate <=> Citrate. Reaction R00351 (AH67_02985), as in step 1 of module M00010.
2. Citrate <=> Isocitrate. Reaction R01325 (acnA), as in step 2 of module M00010. Then: Reaction R01900 (acnA), as in step 2 of module M00010. Alternatively: Reaction R01324 (acnA), as in step 2 of module M00010.
3. Isocitrate <=> 2-Oxoglutarate. Reaction R01899 (AH67_04175), as in step 3 of module M00010. Then: Reaction R00268 (AH67_04175), as in step 3 of module M00010. Alternatively: Reaction R00267 (AH67_04175), as in step 3 of module M00010.
4. 2-Oxoglutarate + Enzyme N6-(lipoyl)lysine => [Dihydrolipoyllysine-residue succinyltransferase] S-succinyldihydrolipoyllysine. Reaction R00621 then R03316 or R01700. No gene is listed for this step.
5. [Dihydrolipoyllysine-residue succinyltransferase] S-succinyldihydrolipoyllysine => Succinyl-CoA + Enzyme N6-(dihydrolipoyl)lysine. Reaction R02570. No gene is listed for this step.
6. Enzyme N6-(dihydrolipoyl)lysine <=> Enzyme N6-(lipoyl)lysine. Enzyme N6-(dihydrolipoyl)lysine + NAD+ <=> Enzyme N6-(lipoyl)lysine + NADH + H+ (R07618, EC 1.8.1.4). Catalysed by dihydrolipoyl dehydrogenase: AH67_03835.
7. Succinyl-CoA <=> Succinate. ATP + Succinate + CoA <=> ADP + Orthophosphate + Succinyl-CoA (R00405, EC 6.2.1.5). Catalysed by succinyl-CoA synthetase alpha subunit: AH67_04405; succinyl-CoA synthetase beta subunit: AH67_04410.
8. Succinate <=> Fumarate. Quinone + Succinate <=> Hydroquinone + Fumarate (R02164, EC 1.3.5.1). Catalysed by succinate dehydrogenase flavoprotein subunit: AH67_05830; succinate dehydrogenase iron-sulfur subunit: AH67_05835.
9. Fumarate <=> (S)-Malate. Reaction R01082. No gene is listed for this step.
10. (S)-Malate <=> Oxaloacetate. Reaction R00342 or R00361. No gene is listed for this step.

Reductive pentose phosphate cycle (Calvin cycle) (module M00165, partly present):
1. CO2 + D-Ribulose 1,5-bisphosphate <=> 3-Phospho-D-glycerate. Reaction R00024. No gene is listed for this step.
2. 3-Phospho-D-glycerate <=> 3-Phospho-D-glyceroyl phosphate. Reaction R01512 (pgk), as in step 3 of module M00002.
3. 3-Phospho-D-glyceroyl phosphate <=> D-Glyceraldehyde 3-phosphate. Reaction R01061 (AH67_06350), as in step 2 of module M00002.
4. D-Glyceraldehyde 3-phosphate <=> Glycerone phosphate. Reaction R01015 (AH67_04625), as in step 1 of module M00002.
5. D-Glyceraldehyde 3-phosphate + Glycerone phosphate <=> D-Fructose 1,6-bisphosphate. D-Fructose 1,6-bisphosphate <=> Glycerone phosphate + D-Glyceraldehyde 3-phosphate (R01068, EC 4.1.2.13). Catalysed by fructose-bisphosphate aldolase, class II: AH67_00625.
6. D-Fructose 1,6-bisphosphate <=> D-Fructose 6-phosphate. Reaction R00762. No gene is listed for this step.
7. D-Fructose 6-phosphate + D-Glyceraldehyde 3-phosphate <=> D-Erythrose 4-phosphate + D-Xylulose 5-phosphate. Reaction R01067 (AH67_04585), as in step 1 of module M00007.
8. D-Erythrose 4-phosphate + Glycerone phosphate <=> Sedoheptulose 1,7-bisphosphate. Sedoheptulose 1,7-bisphosphate <=> Glycerone phosphate + D-Erythrose 4-phosphate (R01829, EC 4.1.2.13). Catalysed by fructose-bisphosphate aldolase, class II: AH67_00625.
9. From the product of step 7: D-Erythrose 4-phosphate + D-Fructose 6-phosphate <=> Sedoheptulose 7-phosphate + D-Glyceraldehyde 3-phosphate. Reaction R08575 (AH67_04590), as in step 2 of module M00007.
10. From the product of step 8: Sedoheptulose 1,7-bisphosphate <=> Sedoheptulose 7-phosphate. Reaction R01845. No gene is listed for this step.
11. Sedoheptulose 7-phosphate + D-Glyceraldehyde 3-phosphate <=> D-Ribose 5-phosphate + D-Xylulose 5-phosphate. Reaction R01641 (AH67_04585), as in step 3 of module M00007.
12. D-Ribose 5-phosphate <=> D-Ribulose 5-phosphate. Reaction R01056 (AH67_02305), as in step 5 of module M00007.
13. From the product of step 11: D-Xylulose 5-phosphate <=> D-Ribulose 5-phosphate. Reaction R01529 (AH67_04290), as in step 4 of module M00007.
14. D-Ribulose 5-phosphate <=> D-Ribulose 1,5-bisphosphate. Reaction R01523. No gene is listed for this step.

Histidine biosynthesis, PRPP => histidine (module M00026, partly present):
1. 5-Phospho-alpha-D-ribose 1-diphosphate <=> 1-(5-Phospho-D-ribosyl)-ATP. 1-(5-Phospho-D-ribosyl)-ATP + Diphosphate <=> ATP + 5-Phospho-alpha-D-ribose 1-diphosphate (R01071, EC 2.4.2.17). Catalysed by ATP phosphoribosyltransferase: AH67_04300.
2. 1-(5-Phospho-D-ribosyl)-ATP <=> Phosphoribosyl-AMP. 1-(5-Phospho-D-ribosyl)-ATP + H2O <=> Phosphoribosyl-AMP + Diphosphate (R04035, EC 3.6.1.31). Catalysed by phosphoribosyl-ATP pyrophosphohydrolase: hisE (AH67_04295).
3. Phosphoribosyl-AMP <=> 5-(5-Phospho-D-ribosylaminoformimino)-1-(5-phosphoribosyl)-imidazole-4-carboxamide. Phosphoribosyl-AMP + H2O <=> 5-(5-Phospho-D-ribosylaminoformimino)-1-(5-phosphoribosyl)-imidazole-4-carboxamide (R04037, EC 3.5.4.19). Catalysed by phosphoribosyl-AMP cyclohydrolase: AH67_04255.
4. 5-(5-Phospho-D-ribosylaminoformimino)-1-(5-phosphoribosyl)-imidazole-4-carboxamide <=> N-(5'-Phospho-D-1'-ribulosylformimino)-5-amino-1-(5''-phospho-D-ribosyl)-4-imidazolecarboxamide (R04640, EC 5.3.1.16). Catalysed by phosphoribosyl isomerase A: AH67_06590.
5. N-(5'-Phospho-D-1'-ribulosylformimino)-5-amino-1-(5''-phospho-D-ribosyl)-4-imidazolecarboxamide <=> D-erythro-1-(Imidazol-4-yl)glycerol 3-phosphate. N-(5'-Phospho-D-1'-ribulosylformimino)-5-amino-1-(5''-phospho-D-ribosyl)-4-imidazolecarboxamide + L-Glutamine <=> D-erythro-1-(Imidazol-4-yl)glycerol 3-phosphate + 1-(5'-Phosphoribosyl)-5-amino-4-imidazolecarboxamide + L-Glutamate (R04558, EC 4.3.2.10). Catalysed by imidazole glycerol-phosphate synthase subunit HisF: AH67_04250; imidazole glycerol-phosphate synthase subunit HisH: AH67_06595.
6. D-erythro-1-(Imidazol-4-yl)glycerol 3-phosphate <=> 3-(Imidazol-4-yl)-2-oxopropyl phosphate. D-erythro-1-(Imidazol-4-yl)glycerol 3-phosphate <=> 3-(Imidazol-4-yl)-2-oxopropyl phosphate + H2O (R03457, EC 4.2.1.19). Catalysed by imidazoleglycerol-phosphate dehydratase: AH67_06605.
7. 3-(Imidazol-4-yl)-2-oxopropyl phosphate <=> L-Histidinol phosphate. L-Histidinol phosphate + 2-Oxoglutarate <=> 3-(Imidazol-4-yl)-2-oxopropyl phosphate + L-Glutamate (R03243, EC 2.6.1.9). Catalysed by histidinol-phosphate aminotransferase: AH67_06610.
8. L-Histidinol phosphate <=> L-Histidinol. Reaction R03013. No gene is listed for this step.
9. L-Histidinol <=> L-Histidinal. L-Histidinol + NAD+ <=> L-Histidinal + NADH + H+ (R03012, EC 1.1.1.23). Catalysed by histidinol dehydrogenase: AH67_06615.
10. L-Histidinal <=> L-Histidine. L-Histidinal + H2O + NAD+ <=> L-Histidine + NADH + H+ (R01163, EC 1.1.1.23). Catalysed by histidinol dehydrogenase: AH67_06615.

C5 isoprenoid biosynthesis, non-mevalonate pathway (module M00096, partly present):
1. D-Glyceraldehyde 3-phosphate + Pyruvate <=> 1-Deoxy-D-xylulose 5-phosphate. Pyruvate + D-Glyceraldehyde 3-phosphate <=> 1-Deoxy-D-xylulose 5-phosphate + CO2 (R05636, EC 2.2.1.7). Catalysed by 1-deoxy-D-xylulose-5-phosphate synthase: AH67_03265.
2. 1-Deoxy-D-xylulose 5-phosphate <=> 2-C-Methyl-D-erythritol 4-phosphate. 2-C-Methyl-D-erythritol 4-phosphate + NADP+ <=> 1-Deoxy-D-xylulose 5-phosphate + NADPH + H+ (R05688, EC 1.1.1.267). Catalysed by 1-deoxy-D-xylulose-5-phosphate reductoisomerase: AH67_06735.
3. 2-C-Methyl-D-erythritol 4-phosphate <=> 4-(Cytidine 5'-diphospho)-2-C-methyl-D-erythritol. Reaction R05633. No gene is listed for this step.
4. 4-(Cytidine 5'-diphospho)-2-C-methyl-D-erythritol <=> 2-Phospho-4-(cytidine 5'-diphospho)-2-C-methyl-D-erythritol. 4-(Cytidine 5'-diphospho)-2-C-methyl-D-erythritol + ATP <=> 2-Phospho-4-(cytidine 5'-diphospho)-2-C-methyl-D-erythritol + ADP (R05634, EC 2.7.1.148). Catalysed by 4-diphosphocytidyl-2-C-methyl-D-erythritol kinase: AH67_08625.
5. 2-Phospho-4-(cytidine 5'-diphospho)-2-C-methyl-D-erythritol <=> 2-C-Methyl-D-erythritol 2,4-cyclodiphosphate. 2-Phospho-4-(cytidine 5'-diphospho)-2-C-methyl-D-erythritol <=> 2-C-Methyl-D-erythritol 2,4-cyclodiphosphate + CMP (R05637, EC 4.6.1.12). Catalysed by 2-C-methyl-D-erythritol 2,4-cyclodiphosphate synthase: AH67_05505.
6. 2-C-Methyl-D-erythritol 2,4-cyclodiphosphate <=> 1-Hydroxy-2-methyl-2-butenyl 4-diphosphate. 2-C-Methyl-D-erythritol 2,4-cyclodiphosphate + 2 Reduced ferredoxin <=> 1-Hydroxy-2-methyl-2-butenyl 4-diphosphate + H2O + 2 Oxidized ferredoxin (R08689, EC 1.17.7.1). Catalysed by (E)-4-hydroxy-3-methylbut-2-enyl-diphosphate synthase: AH67_06730. Alternatively: 1-Hydroxy-2-methyl-2-butenyl 4-diphosphate + H2O + Oxidized flavodoxin <=> 2-C-Methyl-D-erythritol 2,4-cyclodiphosphate + Reduced flavodoxin (R10859, EC 1.17.7.3). Catalysed by (E)-4-hydroxy-3-methylbut-2-enyl-diphosphate synthase: AH67_06730.
7. 1-Hydroxy-2-methyl-2-butenyl 4-diphosphate <=> Isopentenyl diphosphate. 1-Hydroxy-2-methyl-2-butenyl 4-diphosphate + 2 Reduced ferredoxin + 2 H+ <=> Isopentenyl diphosphate + 2 Oxidized ferredoxin + H2O (R05884, EC 1.17.7.4). Catalysed by 4-hydroxy-3-methylbut-2-en-1-yl diphosphate reductase: AH67_06360.
8. Isopentenyl diphosphate <=> Dimethylallyl diphosphate. Reaction R01123. No gene is listed for this step.

Shikimate pathway, phosphoenolpyruvate + erythrose-4P => chorismate (module M00022, partly present):
1. Phosphoenolpyruvate + D-Erythrose 4-phosphate <=> 2-Dehydro-3-deoxy-D-arabino-heptonate 7-phosphate. Phosphoenolpyruvate + D-Erythrose 4-phosphate + H2O <=> 2-Dehydro-3-deoxy-D-arabino-heptonate 7-phosphate + Orthophosphate (R01826, EC 2.5.1.54). Catalysed by 3-deoxy-7-phosphoheptulonate synthase: AH67_01820, AH67_01830.
2. 2-Dehydro-3-deoxy-D-arabino-heptonate 7-phosphate <=> 3-Dehydroquinate. 2-Dehydro-3-deoxy-D-arabino-heptonate 7-phosphate <=> 3-Dehydroquinate + Orthophosphate (R03083, EC 4.2.3.4). Catalysed by shikimate kinase / 3-dehydroquinate synthase: AH67_04985.
3. 3-Dehydroquinate <=> 3-Dehydroshikimate. 3-Dehydroquinate <=> 3-Dehydroshikimate + H2O (R03084, EC 4.2.1.10). Catalysed by 3-dehydroquinate dehydratase II: AH67_04980.
4. 3-Dehydroshikimate <=> Shikimate. Reaction R02413. No gene is listed for this step.
5. Shikimate <=> Shikimate 3-phosphate. ATP + Shikimate <=> ADP + Shikimate 3-phosphate (R02412, EC 2.7.1.71). Catalysed by shikimate kinase / 3-dehydroquinate synthase: AH67_04985.
6. Shikimate 3-phosphate <=> 5-O-(1-Carboxyvinyl)-3-phosphoshikimate. Phosphoenolpyruvate + Shikimate 3-phosphate <=> Orthophosphate + 5-O-(1-Carboxyvinyl)-3-phosphoshikimate (R03460, EC 2.5.1.19). Catalysed by 3-phosphoshikimate 1-carboxyvinyltransferase: AH67_05130.
7. 5-O-(1-Carboxyvinyl)-3-phosphoshikimate <=> Chorismate. 5-O-(1-Carboxyvinyl)-3-phosphoshikimate <=> Chorismate + Orthophosphate (R01714, EC 4.2.3.5). Catalysed by chorismate synthase: AH67_04990.

Guanine ribonucleotide biosynthesis, IMP => GDP,GTP (module M00050, partly present):
1. IMP <=> Xanthosine 5'-phosphate. IMP + NAD+ + H2O <=> Xanthosine 5'-phosphate + NADH + H+ (R01130, EC 1.1.1.205). Catalysed by IMP dehydrogenase: AH67_02920, AH67_04180.
2. Xanthosine 5'-phosphate <=> GMP. ATP + Xanthosine 5'-phosphate + Ammonia <=> AMP + Diphosphate + GMP (R01230, EC 6.3.5.2). Catalysed by GMP synthase (glutamine-hydrolysing): guaA (AH67_05105). Alternatively: ATP + Xanthosine 5'-phosphate + L-Glutamine + H2O <=> AMP + Diphosphate + GMP + L-Glutamate (R01231, EC 6.3.5.2). Catalysed by GMP synthase (glutamine-hydrolysing): guaA.
3. GMP <=> GDP. ATP + GMP <=> ADP + GDP (R00332, EC 2.7.4.8). Catalysed by guanylate kinase: AH67_03475.
4. GDP <=> GTP. Reaction R00330. No gene is listed for this step.

Deoxyribonucleotide biosynthesis, ADP/GDP/CDP/UDP => dATP/dGTP/dCTP/dUTP (module M00053, partly present):
1. ADP <=> dADP. dADP + Thioredoxin disulfide + H2O <=> Thioredoxin + ADP (R02017, EC 1.17.4.1). Catalysed by ribonucleoside-diphosphate reductase alpha chain: AH67_01770; ribonucleoside-diphosphate reductase beta chain: AH67_01765.
2. dADP <=> dATP. Reaction R01137. No gene is listed for this step.
3. New starting compound: GDP <=> dGDP. dGDP + Thioredoxin disulfide + H2O <=> GDP + Thioredoxin (R02019, EC 1.17.4.1). Catalysed by ribonucleoside-diphosphate reductase alpha chain: AH67_01770; ribonucleoside-diphosphate reductase beta chain: AH67_01765.
4. dGDP <=> dGTP. Reaction R01857. No gene is listed for this step.
5. New starting compound: CDP <=> dCDP. dCDP + Thioredoxin disulfide + H2O <=> Thioredoxin + CDP (R02024, EC 1.17.4.1). Catalysed by ribonucleoside-diphosphate reductase alpha chain: AH67_01770; ribonucleoside-diphosphate reductase beta chain: AH67_01765.
6. dCDP <=> dCTP. Reaction R02326. No gene is listed for this step.
7. New starting compound: UDP <=> dUDP. dUDP + Thioredoxin disulfide + H2O <=> Thioredoxin + UDP (R02018, EC 1.17.4.1). Catalysed by ribonucleoside-diphosphate reductase alpha chain: AH67_01770; ribonucleoside-diphosphate reductase beta chain: AH67_01765.
8. dUDP <=> dUTP. Reaction R02331. No gene is listed for this step.

Fatty acid biosynthesis, initiation (module M00082, partly present):
1. Acetyl-CoA <=> Malonyl-CoA. ATP + Acetyl-CoA + HCO3- <=> ADP + Orthophosphate + Malonyl-CoA (R00742, EC 6.4.1.2). Catalysed by acetyl-CoA/propionyl-CoA/long-chain acyl-CoA carboxylase, biotin carboxylase, biotin carboxyl carrier protein: AH67_01690.
2. Malonyl-CoA <=> Malonyl-[acyl-carrier protein]. Malonyl-CoA + Acyl-carrier protein <=> CoA + Malonyl-[acyl-carrier protein] (R01626, EC 2.3.1.-). Catalysed by fatty acid synthase, bacteria type: AH67_01700.
3. From the substrate of step 1: Acetyl-CoA <=> Acetyl-[acyl-carrier protein]. Acetyl-CoA + Acyl-carrier protein <=> CoA + Acetyl-[acyl-carrier protein] (R01624, EC 2.3.1.-). Catalysed by fatty acid synthase, bacteria type: AH67_01700.
4. Acetyl-[acyl-carrier protein] + Malonyl-[acyl-carrier protein] <=> Acetoacetyl-[acp]. Reaction R04355 (AH67_01700), as in step 1 of module M00083.

Pyrimidine deoxyribonucleotide biosynthesis, UDP => dTTP (module M00938, partly present):
1. UDP <=> dUDP. Reaction R02018 (AH67_01770, AH67_01765), as in step 7 of module M00053.
2. dUDP <=> dUTP. Reaction R02331. No gene is listed for this step.
3. dUTP <=> dUMP. dUTP + H2O <=> dUMP + Diphosphate (R02100, EC 3.6.1.23). Catalysed by dUTP diphosphatase: AH67_05960.
4. dUMP <=> dTMP. dUMP + 5,10-Methylenetetrahydrofolate <=> Dihydrofolate + dTMP (R02101, EC 2.1.1.45). Catalysed by thymidylate synthase: AH67_02525.
5. dTMP <=> dTDP. ATP + dTMP <=> ADP + dTDP (R02094, EC 2.7.4.9). Catalysed by dTMP kinase: AH67_01145.
6. dTDP <=> dTTP. Reaction R02093. No gene is listed for this step.

Galactofuranan biosynthesis, decaprenyl phosphate + UDP-GlcNAc (+ dTDP-Rha/UDP-Galf) => GL-5 (module M00888, partly present):
1. Decaprenol phosphate + UDP-N-acetyl-D-glucosamine <=> GlcNAc-pyrophosphoryldecaprenol. UDP-N-acetyl-D-glucosamine + Decaprenol phosphate <=> UMP + GlcNAc-pyrophosphoryldecaprenol (R12075, EC 2.7.8.35). Catalysed by UDP-GlcNAc:undecaprenyl-phosphate/decaprenyl-phosphate GlcNAc-1-phosphate transferase: AH67_02915.
2. GlcNAc-pyrophosphoryldecaprenol + dTDP-L-rhamnose <=> Rhamnosyl-N-acetyl-glucosaminyl-decaprenyl diphosphate. Reaction R12077. No gene is listed for this step.
3. Rhamnosyl-N-acetyl-glucosaminyl-decaprenyl diphosphate + UDP-alpha-D-galactofuranose <=> Glycolipid 3. UDP-alpha-D-galactofuranose + Rhamnosyl-N-acetyl-glucosaminyl-decaprenyl diphosphate <=> UDP + Glycolipid 3 (R12078, EC 2.4.1.287). Catalysed by rhamnopyranosyl-N-acetylglucosaminyl-diphospho-decaprenol beta-1,3/1,4-galactofuranosyltransferase: AH67_08090.
4. Glycolipid 3 <=> Glycolipid 4. UDP-alpha-D-galactofuranose + Glycolipid 3 <=> UDP + Glycolipid 4 (R12079, EC 2.4.1.287). Catalysed by rhamnopyranosyl-N-acetylglucosaminyl-diphospho-decaprenol beta-1,3/1,4-galactofuranosyltransferase: AH67_08090.
5. Glycolipid 4 <=> Glycolipid 5. UDP-alpha-D-galactofuranose + Glycolipid 4 <=> UDP + Glycolipid 5 (R12080, EC 2.4.1.288). Catalysed by galactofuranosylgalactofuranosylrhamnosyl-N-acetylglucosaminyl-diphospho-decaprenol beta-1,5/1,6-galactofuranosyltransferase: AH67_08100.

Phenylalanine biosynthesis, chorismate => phenylpyruvate => phenylalanine (module M00024, partly present):
1. Chorismate <=> Prephenate (R01715, EC 5.4.99.5). Catalysed by chorismate mutase: AH67_07880; chorismate mutase / prephenate dehydratase: AH67_06295.
2. Prephenate <=> Phenylpyruvate. Prephenate <=> Phenylpyruvate + H2O + CO2 (R01373, EC 4.2.1.51). Catalysed by chorismate mutase / prephenate dehydratase: AH67_06295.
3. Phenylpyruvate <=> L-Phenylalanine. L-Phenylalanine + 2-Oxoglutarate <=> Phenylpyruvate + L-Glutamate (R00694, EC 2.6.1.1, 2.6.1.9). Catalysed by aspartate aminotransferase: AH67_01640; histidinol-phosphate aminotransferase: AH67_06610; aspartate aminotransferase: AH67_01305.

Tyrosine biosynthesis, chorismate => HPP => tyrosine (module M00025, partly present):
1. Chorismate <=> Prephenate. Reaction R01715 (AH67_07880, AH67_06295), as in step 1 of module M00024.
2. Prephenate <=> 3-(4-Hydroxyphenyl)pyruvate. Prephenate + NAD+ <=> 3-(4-Hydroxyphenyl)pyruvate + CO2 + NADH + H+ (R01728, EC 1.3.1.12). Catalysed by prephenate dehydrogenase: AH67_06290.
3. 3-(4-Hydroxyphenyl)pyruvate <=> L-Tyrosine. L-Tyrosine + 2-Oxoglutarate <=> 3-(4-Hydroxyphenyl)pyruvate + L-Glutamate (R00734, EC 2.6.1.1, 2.6.1.9). Catalysed by aspartate aminotransferase: AH67_01640; histidinol-phosphate aminotransferase: AH67_06610; aspartate aminotransferase: AH67_01305.

C10-C20 isoprenoid biosynthesis, bacteria (module M00364, partly present):
1. Dimethylallyl diphosphate + Isopentenyl diphosphate <=> Geranyl diphosphate. Dimethylallyl diphosphate + Isopentenyl diphosphate <=> Diphosphate + Geranyl diphosphate (R01658, EC 2.5.1.1). Catalysed by geranylgeranyl diphosphate synthase, type I: AH67_06025.
2. Geranyl diphosphate + Isopentenyl diphosphate <=> trans,trans-Farnesyl diphosphate. Geranyl diphosphate + Isopentenyl diphosphate <=> Diphosphate + trans,trans-Farnesyl diphosphate (R02003, EC 2.5.1.10). Catalysed by geranylgeranyl diphosphate synthase, type I: AH67_06025.
3. trans,trans-Farnesyl diphosphate + Isopentenyl diphosphate <=> Geranylgeranyl diphosphate. trans,trans-Farnesyl diphosphate + Isopentenyl diphosphate <=> Diphosphate + Geranylgeranyl diphosphate (R02061, EC 2.5.1.29). Catalysed by geranylgeranyl diphosphate synthase, type I: AH67_06025.

Adenine ribonucleotide biosynthesis, IMP => ADP,ATP (module M00049, partly present):
1. IMP <=> N6-(1,2-Dicarboxyethyl)-AMP. GTP + IMP + L-Aspartate <=> GDP + Orthophosphate + N6-(1,2-Dicarboxyethyl)-AMP (R01135, EC 6.3.4.4). Catalysed by adenylosuccinate synthase: AH67_00630.
2. N6-(1,2-Dicarboxyethyl)-AMP <=> AMP. N6-(1,2-Dicarboxyethyl)-AMP <=> Fumarate + AMP (R01083, EC 4.3.2.2). Catalysed by adenylosuccinate lyase: AH67_03555.
3. AMP <=> ADP. ATP + AMP <=> 2 ADP (R00127, EC 2.7.4.3). Catalysed by adenylate kinase: AH67_02185.
4. ADP <=> ATP. Reaction R00331. No gene is listed for this step.

Pyrimidine ribonucleotide biosynthesis, UMP => UDP/UTP,CDP/CTP (module M00052, partly present):
1. UMP <=> UDP. ATP + UMP <=> ADP + UDP (R00158, EC 2.7.4.22). Catalysed by uridylate kinase: AH67_04210.
2. UDP <=> UTP. Reaction R00156. No gene is listed for this step.
3. UTP <=> CTP. ATP + UTP + Ammonia <=> ADP + Orthophosphate + CTP (R00571, EC 6.3.4.2). Catalysed by CTP synthase: AH67_04945. Alternatively: ATP + UTP + L-Glutamine + H2O <=> ADP + Orthophosphate + CTP + L-Glutamate (R00573, EC 6.3.4.2). Catalysed by CTP synthase: AH67_04945.
4. CTP <=> CDP. Reaction R00570. No gene is listed for this step.

C1-unit interconversion, prokaryotes (module M00140, partly present):
1. Tetrahydrofolate <=> 5,10-Methylenetetrahydrofolate. Reaction R00945. No gene is listed for this step.
2. 5,10-Methylenetetrahydrofolate <=> 5,10-Methenyltetrahydrofolate. 5,10-Methylenetetrahydrofolate + NADP+ <=> 5,10-Methenyltetrahydrofolate + NADPH (R01220, EC 1.5.1.5). Catalysed by methylenetetrahydrofolate dehydrogenase (NADP+) / methenyltetrahydrofolate cyclohydrolase: AH67_05485.
3. 5,10-Methenyltetrahydrofolate <=> 10-Formyltetrahydrofolate. 5,10-Methenyltetrahydrofolate + H2O <=> 10-Formyltetrahydrofolate + H+ (R01655, EC 3.5.4.9). Catalysed by methylenetetrahydrofolate dehydrogenase (NADP+) / methenyltetrahydrofolate cyclohydrolase: AH67_05485.
4. 10-Formyltetrahydrofolate <=> Tetrahydrofolate. Tetrahydrofolate + Formate + ATP <=> ADP + Orthophosphate + 10-Formyltetrahydrofolate (R00943, EC 6.3.4.3). Catalysed by formate--tetrahydrofolate ligase: AH67_01180.

Isoleucine biosynthesis, pyruvate => 2-oxobutanoate (module M00535, partly present):
1. Pyruvate <=> (R)-2-Methylmalate. Reaction R07399. No gene is listed for this step.
2. (R)-2-Methylmalate <=> 2-Methylmaleate. (R)-2-Methylmalate <=> 2-Methylmaleate + H2O (R03896, EC 4.2.1.35). Catalysed by 3-isopropylmalate/(R)-2-methylmalate dehydratase large subunit: AH67_01235; 3-isopropylmalate/(R)-2-methylmalate dehydratase small subunit: AH67_01240.
3. 2-Methylmaleate <=> D-erythro-3-Methylmalate. 2-Methylmaleate + H2O <=> D-erythro-3-Methylmalate (R03898, EC 4.2.1.35). Catalysed by 3-isopropylmalate/(R)-2-methylmalate dehydratase large subunit: AH67_01235; 3-isopropylmalate/(R)-2-methylmalate dehydratase small subunit: AH67_01240.
4. D-erythro-3-Methylmalate <=> 2-Oxobutanoate. 2-Oxobutanoate + CO2 + NADH + H+ <=> D-erythro-3-Methylmalate + NAD+ (R00994, EC 1.1.1.85). Catalysed by 3-isopropylmalate dehydrogenase: AH67_07380.

Cysteine biosynthesis, methionine => cysteine (module M00609, partly present):
1. L-Methionine <=> S-Adenosyl-L-methionine. Orthophosphate + Diphosphate + S-Adenosyl-L-methionine <=> ATP + L-Methionine + H2O (R00177, EC 2.5.1.6). Catalysed by S-adenosylmethionine synthetase: AH67_03490.
2. S-Adenosyl-L-methionine <=> S-Adenosyl-L-homocysteine. Reaction R10404. No gene is listed for this step.
3. S-Adenosyl-L-homocysteine <=> S-Ribosyl-L-homocysteine. S-Adenosyl-L-homocysteine + H2O <=> S-Ribosyl-L-homocysteine + Adenine (R00194, EC 3.2.2.9). Catalysed by adenosylhomocysteine nucleosidase: AH67_01835.
4. S-Ribosyl-L-homocysteine <=> L-Homocysteine. S-Ribosyl-L-homocysteine <=> (S)-4,5-Dihydroxypentane-2,3-dione + L-Homocysteine (R01291, EC 4.4.1.21). Catalysed by S-ribosylhomocysteine lyase: AH67_03215.
5. L-Homocysteine <=> L-Cystathionine. Reaction R10305. No gene is listed for this step.
6. L-Cystathionine <=> L-Cysteine. Reaction R01001. No gene is listed for this step.

GDP-Man biosynthesis, Fru-6P => GDP-Man (module M01000, partly present):
1. D-Fructose 6-phosphate <=> D-Mannose 6-phosphate. D-Mannose 6-phosphate <=> D-Fructose 6-phosphate (R00772, EC 5.3.1.8). Catalysed by mannose-6-phosphate isomerase: AH67_02495.
2. D-Mannose 6-phosphate <=> D-Mannose 1-phosphate. Reaction R01818. No gene is listed for this step.
3. D-Mannose 1-phosphate <=> GDP-mannose. GTP + D-Mannose 1-phosphate <=> Diphosphate + GDP-mannose (R00885, EC 2.7.7.13). Catalysed by mannose-1-phosphate guanylyltransferase: AH67_01525.

Further reactions:
  Propanoyl-CoA <=> (S)-Methylmalonyl-CoA. ATP + Propanoyl-CoA + HCO3- <=> ADP + Orthophosphate + (S)-Methylmalonyl-CoA (R01859, EC 6.4.1.3). Catalysed by propionyl-CoA carboxylase beta subunit: AH67_01695; acetyl-CoA/propionyl-CoA/long-chain acyl-CoA carboxylase, biotin carboxylase, biotin carboxyl carrier protein: AH67_01690.
  Acetaldehyde <=> Acetyl-CoA. Acetaldehyde + CoA + NAD+ <=> Acetyl-CoA + NADH + H+ (R00228, EC 1.2.1.10). Catalysed by acetaldehyde dehydrogenase / alcohol dehydrogenase: AH67_02055.
  Phosphoenolpyruvate <=> Oxaloacetate. Orthophosphate + Oxaloacetate <=> H2O + Phosphoenolpyruvate + CO2 (R00345, EC 4.1.1.31). Catalysed by phosphoenolpyruvate carboxylase: AH67_00335.
  2-Oxoglutarate <=> L-Glutamate. L-Glutamate + NADP+ + H2O <=> 2-Oxoglutarate + Ammonia + NADPH + H+ (R00248, EC 1.4.1.13, 1.4.1.4). Catalysed by glutamate dehydrogenase (NADP+): AH67_00050; glutamate synthase (NADPH) large chain: AH67_04810; glutamate synthase (NADPH) small chain: gltD (AH67_04805).
  7,8-Dihydroneopterin <=> 6-(Hydroxymethyl)-7,8-dihydropterin. 7,8-Dihydroneopterin <=> Glycolaldehyde + 6-(Hydroxymethyl)-7,8-dihydropterin (R03504, EC 4.1.2.25). Catalysed by dihydroneopterin aldolase / 2-amino-4-hydroxy-6-hydroxymethyldihydropteridine diphosphokinase: AH67_02775.
